Vitamin B6 metabolism in Cutibacterium acnes HL110PA3
Subsystem of AGORA2 Cutibacterium acnes HL110PA3, a genome-scale metabolic model of Cutibacterium acnes HL110PA3, version 2.01. It holds 12 reactions and 16 genes.

reaction | equation | compartment | EC | gene rule | PMID
Erythronate 4-phosphate (4per) dehydrogenase | 4-Phospho-D-erythronate + NAD+ <=> H+ + NADH + 2-Oxo-3-hydroxy-4-phosphobutanoate | cytosol | 1.1.1.290 | 765079.3.1613_4.peg or 765079.3.2343_4.peg or 765079.3.268_4.peg or 765079.3.709_4.peg | -
O-Phospho-4-hydroxy-L-threonine:2-oxoglutarate aminotransferase | L-glutamate + 2-Oxo-3-hydroxy-4-phosphobutanoate <=> 2-Oxoglutarate + O-Phospho-4-hydroxy-L-threonine | cytosol | 2.6.1.52 | 765079.3.830.peg | -
4-Hydroxy-L-threonine synthase | H2O + O-Phospho-4-hydroxy-L-threonine => 4-Hydroxy-L-threonine + phosphate | cytosol | 4.2.3.1 | WP_002513452.1 or HMPREF9577_RS03525 | -
NAD-dependent threonine 4-phosphate dehydrogenase | NAD+ + O-Phospho-4-hydroxy-L-threonine <=> 2-Amino-3-oxo-4-phosphonooxybutyrate + H+ + NADH | cytosol | 1.1.1.262 | 765079.3.625_7.peg | -
4-hydroxythreonine-4-phosphate dehydrogenase | 2-Amino-3-oxo-4-phosphonooxybutyrate + H+ => 3-Amino-2-oxopropyl phosphate + CO2 | cytosol | 1.1.1.262 | HMPREF9577_RS07865 | -
4-(phosphonooxy)threonine:NAD oxidoreductase | NAD+ + O-Phospho-4-hydroxy-L-threonine <=> 3-Amino-2-oxopropyl phosphate + CO2 + NADH | cytosol | - | HMPREF9577_RS07865 | -
Pyridoxine biosynthesis glutamine amidotransferase | Glyceraldehyde 3-phosphate + L-glutamine + D-ribulose 5-phosphate(2-) => L-glutamate + 3 H2O + H+ + phosphate + Pyridoxal 5-phosphate | cytosol | 2.4.2.- | HMPREF9577_RS02150 or HMPREF9577_RS02145 | -
Pyridoxamine Kinase | ATP + Pyridoxamine => ADP + H+ + Pyridoxamine 5-phosphate | cytosol | 2.7.1.35 | HMPREF9577_RS03520 or WP_002513453.1 | -
Pyridoxamine 5-Phosphate Oxidase | H2O + O2 + Pyridoxamine 5-phosphate => Hydrogen peroxide + Ammonium + Pyridoxal 5-phosphate | cytosol | 1.4.3.5 | WP_002514275.1 | -
Pyridoxal Kinase | ATP + Pyridoxal => ADP + H+ + Pyridoxal 5-phosphate | cytosol | 2.7.1.35 | 765079.3.1070_12.peg or 765079.3.1661_11.peg | -
Pyridoxine Kinase | ATP + Pyridoxine => ADP + H+ + Pyridoxine 5-phosphate | cytosol | 2.7.1.35 | HMPREF9577_RS03520 or WP_002513453.1 | -
pyridoxine 5-phosphate oxidase (anaerboic | NAD+ + Pyridoxine 5-phosphate => H+ + NADH + Pyridoxal 5-phosphate | cytosol | 1.4.3.5 | - | -